NADH to cytochrome bo oxidase electron transfer I in Nostoc punctiforme
Subsystem of Nostoc-punctiforme (paromita98/RECONSTRUCTION-OF-GENOME-SCALE-METABOLIC-MODEL), a genome-scale metabolic model of Nostoc punctiforme. It holds 3 reactions and 6 genes.

1. quinone reductase (rxn05747_c0), EC 1.6.5.2
   H+ + NADH + Menaquinone 7 -> NAD + mql7  (cytosol)

2. NADH:ubiquinone oxidoreductase (rxn06108_c0), EC 1.6.5.9
   H+ + NADH + Q -> NAD + QH2  (cytosol)
   Genes: (NC_010628_1_1128334_1126964 or NC_010628_1_4643707_4644846 or NC_010628_1_5376221_5375019 or NC_010628_1_629918_628677 or NC_010628_1_7651240_7649744) and NC_010628_1_6940898_6939987

3. quinone reductase (rxn08976_c0), EC 1.6.5.2
   H+ + NADH + 2-Demethylmenaquinone 8 -> NAD + 2-Demethylmenaquinol 8  (cytosol)